A KEGG organism pathway
Organism: Spiroplasma mirum ATCC 29335 (Prokaryotes > Bacteria > Mycoplasmatota > Spiroplasma)
The steps and any description are KEGG's general ones. This genome's genes are matched to them by orthology.

Reaction sequence 1:
(1) Glycerone phosphate <=> D-Glyceraldehyde 3-phosphate. D-Glyceraldehyde 3-phosphate <=> Glycerone phosphate (R01015, EC 5.3.1.1). Catalysed by triosephosphate isomerase (TIM): SMM_1013.
(2) D-Glyceraldehyde 3-phosphate <=> 3-Phospho-D-glyceroyl phosphate. D-Glyceraldehyde 3-phosphate + Orthophosphate + NAD+ <=> 3-Phospho-D-glyceroyl phosphate + NADH + H+ (R01061, EC 1.2.1.12). Catalysed by glyceraldehyde 3-phosphate dehydrogenase (phosphorylating): gapA (SMM_1002).
(3) 3-Phospho-D-glyceroyl phosphate <=> 3-Phospho-D-glycerate. ATP + 3-Phospho-D-glycerate <=> ADP + 3-Phospho-D-glyceroyl phosphate (R01512, EC 2.7.2.3). Catalysed by phosphoglycerate kinase: SMM_1019.
(4) 3-Phospho-D-glycerate <=> 2-Phospho-D-glycerate. 2-Phospho-D-glycerate <=> 3-Phospho-D-glycerate (R01518, EC 5.4.2.12). Catalysed by 2,3-bisphosphoglycerate-independent phosphoglycerate mutase: SMM_0890.
(5) 2-Phospho-D-glycerate <=> Phosphoenolpyruvate. 2-Phospho-D-glycerate <=> Phosphoenolpyruvate + H2O (R00658, EC 4.2.1.11). Catalysed by enolase 1/2/3: SMM_0927.
(6) Phosphoenolpyruvate => Pyruvate. ATP + Pyruvate <=> ADP + Phosphoenolpyruvate (R00200, EC 2.7.1.40). Catalysed by pyruvate kinase: SMM_0692.

Reaction sequence 2:
(1) Acetyl-CoA <=> Acetyl phosphate. Acetyl-CoA + Orthophosphate <=> CoA + Acetyl phosphate (R00230, EC 2.3.1.8). Catalysed by phosphate acetyltransferase: SMM_0940.
(2) Acetyl phosphate <=> Acetate. ATP + Acetate <=> ADP + Acetyl phosphate (R00315, EC 2.7.2.1). Catalysed by acetate kinase: ackA (SMM_0939).

Reaction sequence 3 (genes listed for only part of it):
(1) CO2 + D-Ribulose 1,5-bisphosphate => 3-Phospho-D-glycerate. Reaction R00024. No gene is listed for this step.
(2) 3-Phospho-D-glycerate <=> 3-Phospho-D-glyceroyl phosphate. Reaction R01512 (SMM_1019), as in step 3 of reaction sequence 1.
(3) 3-Phospho-D-glyceroyl phosphate <=> D-Glyceraldehyde 3-phosphate. Reaction R01061 (gapA), as in step 2 of reaction sequence 1.
(4) D-Glyceraldehyde 3-phosphate <=> Glycerone phosphate. Reaction R01015 (SMM_1013), as in step 1 of reaction sequence 1.
(5) D-Glyceraldehyde 3-phosphate + Glycerone phosphate <=> D-Fructose 1,6-bisphosphate. D-Fructose 1,6-bisphosphate <=> Glycerone phosphate + D-Glyceraldehyde 3-phosphate (R01068, EC 4.1.2.13). Catalysed by fructose-bisphosphate aldolase, class II: fbaA2 (SMM_1170).
(6) D-Fructose 1,6-bisphosphate => D-Fructose 6-phosphate. D-Fructose 1,6-bisphosphate + H2O <=> D-Fructose 6-phosphate + Orthophosphate (R00762, EC 3.1.3.11). Catalysed by fructose-1,6-bisphosphatase II: glpX (SMM_0150).
(7) D-Fructose 6-phosphate + D-Glyceraldehyde 3-phosphate <=> D-Erythrose 4-phosphate + D-Xylulose 5-phosphate (R01067, EC 2.2.1.1). Catalysed by transketolase: SMM_0563.
(8) D-Erythrose 4-phosphate + Glycerone phosphate => Sedoheptulose 1,7-bisphosphate. Sedoheptulose 1,7-bisphosphate <=> Glycerone phosphate + D-Erythrose 4-phosphate (R01829, EC 4.1.2.13). Catalysed by fructose-bisphosphate aldolase, class II: fbaA2.
(9) From the product of step 7: D-Erythrose 4-phosphate + D-Fructose 6-phosphate <=> Sedoheptulose 7-phosphate + D-Glyceraldehyde 3-phosphate. Reaction R08575. No gene is listed for this step.
(10) From the product of step 8: Sedoheptulose 1,7-bisphosphate => Sedoheptulose 7-phosphate. Reaction R01845. No gene is listed for this step.
(11) Sedoheptulose 7-phosphate + D-Glyceraldehyde 3-phosphate <=> D-Ribose 5-phosphate + D-Xylulose 5-phosphate (R01641, EC 2.2.1.1). Catalysed by transketolase: SMM_0563.
(12) D-Ribose 5-phosphate <=> D-Ribulose 5-phosphate (R01056, EC 5.3.1.6). Catalysed by ribose 5-phosphate isomerase B: SMM_1030.
(13) From the product of step 11: D-Xylulose 5-phosphate <=> D-Ribulose 5-phosphate. D-Ribulose 5-phosphate <=> D-Xylulose 5-phosphate (R01529, EC 5.1.3.1). Catalysed by ribulose-phosphate 3-epimerase: SMM_0962.
(14) D-Ribulose 5-phosphate => D-Ribulose 1,5-bisphosphate. Reaction R01523. No gene is listed for this step.

Reaction sequence 4 (genes listed for only part of it):
(1) alpha-D-Glucose => alpha-D-Glucose 6-phosphate. Reaction R01786 or R02189 or R09085. No gene is listed for this step.
(2) alpha-D-Glucose 6-phosphate <=> D-Fructose 6-phosphate (R13199, EC 5.3.1.9). Catalysed by glucose-6-phosphate isomerase: gpi (SMM_0253).
(3) D-Fructose 6-phosphate => D-Fructose 1,6-bisphosphate. ATP + D-Fructose 6-phosphate <=> ADP + D-Fructose 1,6-bisphosphate (R00756, EC 2.7.1.11). Catalysed by 6-phosphofructokinase 1: SMM_0693.
(4) D-Fructose 1,6-bisphosphate <=> Glycerone phosphate + D-Glyceraldehyde 3-phosphate. Reaction R01068 (fbaA2), as in step 5 of reaction sequence 3.
(5) Glycerone phosphate <=> D-Glyceraldehyde 3-phosphate. Reaction R01015 (SMM_1013), as in step 1 of reaction sequence 1.
(6) D-Glyceraldehyde 3-phosphate <=> 3-Phospho-D-glyceroyl phosphate. Reaction R01061 (gapA), as in step 2 of reaction sequence 1.
(7) 3-Phospho-D-glyceroyl phosphate <=> 3-Phospho-D-glycerate. Reaction R01512 (SMM_1019), as in step 3 of reaction sequence 1.
(8) 3-Phospho-D-glycerate <=> 2-Phospho-D-glycerate. Reaction R01518 (SMM_0890), as in step 4 of reaction sequence 1.
(9) 2-Phospho-D-glycerate <=> Phosphoenolpyruvate. Reaction R00658 (SMM_0927), as in step 5 of reaction sequence 1.
(10) Phosphoenolpyruvate => Pyruvate. Reaction R00200 (SMM_0692), as in step 6 of reaction sequence 1.

Further reactions:
Glycine => L-Serine. 5,10-Methylenetetrahydrofolate + Glycine + H2O <=> Tetrahydrofolate + L-Serine (R00945, EC 2.1.2.1). Catalysed by glycine hydroxymethyltransferase: glyA (SMM_1130).
Glycine => Ammonia. Glycine + Tetrahydrofolate + NAD+ <=> 5,10-Methylenetetrahydrofolate + Ammonia + CO2 + NADH + H+ (R01221, EC 1.4.1.27). Catalysed by dihydrolipoyl dehydrogenase: lpdA (SMM_0328).
Formate + Tetrahydrofolate => 10-Formyltetrahydrofolate. Tetrahydrofolate + Formate + ATP <=> ADP + Orthophosphate + 10-Formyltetrahydrofolate (R00943, EC 6.3.4.3). Catalysed by formate--tetrahydrofolate ligase: fhs (SMM_0751).
10-Formyltetrahydrofolate => 5,10-Methenyltetrahydrofolate. 5,10-Methenyltetrahydrofolate + H2O <=> 10-Formyltetrahydrofolate + H+ (R01655, EC 3.5.4.9). Catalysed by methylenetetrahydrofolate dehydrogenase (NADP+) / methenyltetrahydrofolate cyclohydrolase: folD (SMM_0752).
5,10-Methenyltetrahydrofolate => 5,10-Methylenetetrahydrofolate. 5,10-Methylenetetrahydrofolate + NADP+ <=> 5,10-Methenyltetrahydrofolate + NADPH (R01220, EC 1.5.1.5). Catalysed by methylenetetrahydrofolate dehydrogenase (NADP+) / methenyltetrahydrofolate cyclohydrolase: folD.
Dihydrolipoylprotein => Lipoylprotein. Dihydrolipoylprotein + NAD+ <=> Lipoylprotein + NADH + H+ (R03815, EC 1.8.1.4). Catalysed by dihydrolipoyl dehydrogenase: lpdA.
D-Ribose 5-phosphate <=> 5-Phospho-alpha-D-ribose 1-diphosphate. ATP + D-Ribose 5-phosphate <=> AMP + 5-Phospho-alpha-D-ribose 1-diphosphate (R01049, EC 2.7.6.1). Catalysed by ribose-phosphate pyrophosphokinase: SMM_1027.
Pyruvate => Acetyl-CoA. Pyruvate + CoA + NAD+ <=> Acetyl-CoA + CO2 + NADH + H+ (R00209, EC 1.2.1.104). Catalysed by pyruvate dehydrogenase E1 component subunit alpha: pdhA (SMM_0325); pyruvate dehydrogenase E1 component subunit beta: pdhB (SMM_0326); dihydrolipoyl dehydrogenase: lpdA; pyruvate dehydrogenase E2 component (dihydrolipoyllysine-residue acetyltransferase): aceF (SMM_0327).
D-Glyceraldehyde 3-phosphate => 3-Phospho-D-glycerate. D-Glyceraldehyde 3-phosphate + NADP+ + H2O <=> 3-Phospho-D-glycerate + NADPH + H+ (R01058, EC 1.2.1.9). Catalysed by glyceraldehyde-3-phosphate dehydrogenase (NADP+): gapN (SMM_0421).
2-Oxoglutarate => Succinyl-CoA. 2-Oxoglutarate + CoA + NAD+ <=> Succinyl-CoA + CO2 + NADH + H+ (R08549, EC 1.2.1.105). Catalysed by dihydrolipoyl dehydrogenase: lpdA.
alpha-D-Glucose 6-phosphate <=> beta-D-Fructose 6-phosphate (R02740, EC 5.3.1.9). Catalysed by glucose-6-phosphate isomerase: gpi.
Ammonia => Carbamoyl phosphate. ATP + Ammonia + HCO3- <=> ADP + Carbamoyl phosphate + H2O (R00150, EC 2.7.2.2). Catalysed by carbamate kinase: SMM_0173.

Name of this pathway: Carbon metabolism - Spiroplasma mirum ATCC 29335
KEGG pathway smir01200
Class: Pathway map

Carbon metabolism is the most basic aspect of life. This map presents an overall view of central carbon metabolism, where the number of carbons is shown for each compound denoted by a circle, excluding a cofactor (CoA, CoM, THF, or THMPT) that is replaced by an asterisk. The map contains carbon utilization pathways of glycolysis (map00010), pentose phosphate pathway (map00030), and citrate cycle (map00020), and six known carbon fixation pathways (map00710 and map00720) as well as some pathways of methane metabolism (map00680). The six carbon fixation pathways are: (1) reductive pentose phosphate cycle (Calvin cycle) in plants and cyanobacteria that perform oxygenic photosynthesis, (2) reductive citrate cycle in photosynthetic green sulfur bacteria and some chemolithoautotrophs, (3) 3-hydroxypropionate bi-cycle in photosynthetic green nonsulfur bacteria, two variants of 4-hydroxybutyrate pathways in Crenarchaeota called (4) hydroxypropionate-hydroxybutyrate cycle and (5) dicarboxylate-hydroxybutyrate cycle, and (6) reductive acetyl-CoA pathway in methanogenic bacteria.

Modules complete in this genome:
Glycolysis, core module involving three-carbon compounds (M00002)
PRPP biosynthesis, ribose-5P => PRPP (M00005)
Phosphate acetyltransferase-acetate kinase pathway, acetyl-CoA => acetate (M00579)
Pyruvate oxidation, pyruvate => acetyl-CoA (M00307)
